One subsystem of Path2Models BMID000000142441, a genome-scale metabolic model of Pseudomonas aeruginosa M18: 19 reactions and 21 genes.
The model assigns no subsystems; reactions are grouped by the KEGG pathway of their KEGG reaction, so a group may be only a fragment of its pathway. Arrows are two-way because the pipeline did not curate directions.

1. 5,6-Dihydrouracil amidohydrolase, EC 3.5.2.2
   H2O + 5,6-dihydrouracil ⇌ H(+) + N-carbamoyl-beta-alaninate  (intracellular)
   Genes: PAM18_0441
   KEGG R02269

2. pyruvate:pyruvate acetaldehydetransferase (decarboxylating), EC 2.2.1.6, 4.1.3.18
   H(+) + 2 pyruvate ⇌ CO(2) + 2-acetyllactate  (intracellular)
   Genes: PAM18_0757 or PAM18_3009 or PAM18_3714 or PAM18_4802 or PAM18_4803
   KEGG R00006, R00226

3. 2,3-Dihydroxy-3-methylbutanoate:NADP+ oxidoreductase (isomerizing), EC 1.1.1.86
   H(+) + 2-acetyllactate + NADPH ⇌ NADP(+) + 2,3-dihydroxy-3-methylbutanoate  (intracellular)
   Genes: PAM18_4801
   KEGG R03051, R04439

4. 2,3-Dihydroxy-3-methylbutanoate hydro-lyase, EC 4.2.1.9
   2,3-dihydroxy-3-methylbutanoate ⇌ H2O + 3-methyl-2-oxobutanoate  (intracellular)
   Genes: PAM18_0351
   KEGG R01209, R04441

5. L-Valine:2-oxoglutarate aminotransferase, EC 2.6.1.42, 2.6.1.6
   3-methyl-2-oxobutanoate + L-glutamate ⇌ L-valine zwitterion + 2-oxoglutarate  (intracellular)
   Genes: PAM18_5127 or PAM18_1547 or PAM18_2135
   KEGG R01214

6. 5,10-Methylenetetrahydrofolate:3-methyl-2-oxobutanoate hydroxymethyltransferase, EC 2.1.2.11
   (6R)-5,10-methylenetetrahydrofolate + H2O + 3-methyl-2-oxobutanoate ⇌ (6S)-5,6,7,8-tetrahydrofolate + 2-dehydropantoate  (intracellular)
   Genes: PAM18_3449 or PAM18_4837
   KEGG R01226

7. (R)-Pantoate:NADP+ 2-oxidoreductase, EC 1.1.1.169
   H(+) + NADPH + 2-dehydropantoate ⇌ NADP(+) + (R)-pantoate  (intracellular)
   Genes: PAM18_3294 or PAM18_4488
   KEGG R02472

8. (R)-Pantoate:beta-alanine ligase (AMP-forming), EC 6.3.2.1
   H(+) + diphosphate(3-) + AMP + (R)-pantothenate ⇌ beta-alanine zwitterion + ATP + (R)-pantoate  (intracellular)
   Genes: PAM18_4838
   KEGG R02473

9. L-aspartate 1-carboxy-lyase (beta-alanine-forming), EC 4.1.1.11, 4.1.1.15
   H(+) + L-aspartate(1-) ⇌ CO(2) + beta-alanine zwitterion  (intracellular)
   Genes: PAM18_4839
   KEGG R00489

10. Pantothenate amidohydrolase, EC 3.5.1.22
   H2O + (R)-pantothenate ⇌ beta-alanine zwitterion + (R)-pantoate  (intracellular)
   Genes: PAM18_4838
   KEGG R02474

11. N-[(R)-4'-Phosphopantothenoyl]-L-cysteine carboxy-lyase, EC 4.1.1.36
   H(+) + N-[(R)-4-phosphonatopantothenoyl]-L-cysteinate ⇌ CO(2) + D-pantetheine 4'-phosphate  (intracellular)
   Genes: PAM18_5440
   KEGG R03269

12. ATP:pantothenate 4'-phosphotransferase, EC 2.7.1.33, 2.7.1.34
   H(+) + D-pantetheine 4'-phosphate + ADP ⇌ pantetheine + ATP  (intracellular)
   Genes: PAM18_0651
   KEGG R02971

13. ATP:pantetheine-4'-phosphate adenylyltransferase, EC 2.7.7.3
   H(+) + ATP + D-pantetheine 4'-phosphate ⇌ diphosphate(3-) + 3'-dephospho-CoA(2-)  (intracellular)
   Genes: PAM18_0361
   KEGG R03035

14. ATP:dephospho-CoA 3'-phosphotransferase, EC 2.7.1.24
   H(+) + CoA + ADP ⇌ ATP + 3'-dephospho-CoA(2-)  (intracellular)
   Genes: PAM18_4621
   KEGG R00130

15. Dephospho-CoA nucleotidohydrolase, EC 3.6.1.9
   H2O + 3'-dephospho-CoA(2-) ⇌ 2 H(+) + AMP + D-pantetheine 4'-phosphate  (intracellular)
   Genes: PAM18_0361
   KEGG R03036

16. (R)-4'-Phosphopantothenate:L-cysteine ligase, EC 6.3.2.5
   H(+) + diphosphate(3-) + AMP + N-[(R)-4-phosphonatopantothenoyl]-L-cysteinate ⇌ ATP + (R)-4'-phosphopantothenate + L-cysteine zwitterion  (intracellular)
   Genes: PAM18_5440
   KEGG R04230

17. (R)-4'-Phosphopantothenate:L-cysteine ligase, EC 6.3.2.5
   (R)-4'-phosphopantothenate + L-cysteine zwitterion + CTP(3-) ⇌ H(+) + diphosphate(3-) + CMP + N-[(R)-4-phosphonatopantothenoyl]-L-cysteinate  (intracellular)
   Genes: PAM18_5440
   KEGG R04231

18. ATP:pantothenate 4'-phosphotransferase, EC 2.7.1.33
   H(+) + N-[(R)-4-phosphonatopantothenoyl]-L-cysteinate + ADP ⇌ ATP + N-[(R)-pantothenoyl]-L-cysteinate  (intracellular)
   Genes: PAM18_0651
   KEGG R04391

19. ATP:pantothenate 4'-phosphotransferase, EC 2.7.1.33
   H(+) + (R)-4'-phosphopantothenate + ADP ⇌ ATP + (R)-pantothenate  (intracellular)
   Genes: PAM18_0651
   KEGG R03018

Genes: PAM18_0441, PAM18_5127, PAM18_1547, PAM18_2135, PAM18_0351, PAM18_0757, PAM18_3009, PAM18_3714, PAM18_4802, PAM18_4803, PAM18_4838, PAM18_4839, PAM18_4621, PAM18_0651, PAM18_5440, PAM18_3294, PAM18_4488, PAM18_3449, PAM18_4837, PAM18_4801, PAM18_0361

Subsystem: Pantothenate and CoA biosynthesis